CP000712 (sDiegoMart/coralme): Reactions with no subsystem
Organism: an organism or community that the file does not name
110 reactions and 101 genes.

reaction | equation | compartment | EC | gene rule | PMID
ADK1irr | ATP + AMP => 2 ADP | cytosol | 2.7.4.3 | G_PA14_16700 | -
Enterochelin Esterase | 3 H2O + Enterochelin => 3 H+ + 3 2,3-dihydroxybenzoylserine | periplasm | 3.1.1.- | G_PA14_29340 | -
Enterochelin Esterase (Fe containing) | 3 H2O + Fe-enterobactin => 3 H+ + Fe3+ + 3 2,3-dihydroxybenzoylserine | periplasm | - | G_PA14_29340 | -
G6PDH2rirr | NADP+ + D-Glucose 6-phosphate => H+ + NADPH + 6-phospho-D-glucono-1,5-lactone | cytosol | 1.1.1.49, 1.1.1.363 | G_PA14_23070 or G_PA14_71800 | -
GLUDyirr | L-Glutamate + H2O + NADP+ => Ammonium + H+ + NADPH + 2-Oxoglutarate | cytosol | 1.4.1.4 | G_PA14_60710 | -
PSERTr | L-Glutamate + 3-Phosphohydroxypyruvate <=> 2-Oxoglutarate + O-Phospho-L-serine | cytosol | 2.6.1.52 | G_PA14_23270 | -
AKGDHPYO | H+ + CoA + 2-Oxoglutarate + pyocyanin => CO2 + Succinyl-CoA + reduced pyocyanin | cytosol | 1.8.1.4, 1.2.4.2, 2.3.1.61 | G_PA14_63850 and G_PA14_44010 and G_PA14_44000 | -
SUCOASr | ATP + CoA + Succinate <=> ADP + Phosphate + Succinyl-CoA | cytosol | 6.2.1.5 | G_PA14_43950 and G_PA14_43940 | -
OXACT | Succinyl-CoA + Oxalate <=> Succinate + Oxalyl-CoA | cytosol | - | - | -
AGODH | CoA + NADP+ + Glyoxylate <=> H+ + NADPH + Oxalyl-CoA | cytosol | - | - | -
AKGDHPCA | H+ + CoA + 2-Oxoglutarate + phenazine-1-carboxylic acid => CO2 + Succinyl-CoA + reduced phenazine-1-carboxylic acid | cytosol | 1.8.1.4, 1.2.4.2, 2.3.1.61 | G_PA14_63850 and G_PA14_44010 and G_PA14_44000 | -
Glutaredoxin reductase | 2 Reduced glutathione + Glutaredoxin (oxidized) => Oxidized glutathione + Glutaredoxin (reduced) | cytosol | 1.8.4.2 | G_PA14_67740 | -
LLEUDrirr | H2O + NAD+ + L-Leucine => Ammonium + H+ + NADH + 4-Methyl-2-oxopentanoate | cytosol | 1.4.1.9 | G_PA14_19870 | -
PRPPSirr | ATP + Alpha-D-Ribose 5-phosphate => H+ + AMP + 5-Phospho-alpha-D-ribose 1-diphosphate | cytosol | 2.7.6.1 | G_PA14_61770 | -
TDSK_PA | ATP + Lipid A Disaccharide <=> ADP + H+ + Pseudomonas aeruginosa Lipid A precursor | cytosol | 2.7.1.130 | G_PA14_25510 | -
Pseudomonas lipid A reaction 2 | 2 Dodecanoyl-ACP (n-C12:0ACP) + Pseudomonas aeruginosa Lipid A precursor <=> 2 Acyl carrier protein + 2,3,2'3'-Tetrakis(beta-hydroxymyristoyl)-D-glucosaminyl-1,6-beta-D-glucosamine 1,4'-bisphosphate | cytosol | 2.3.1.241 | G_PA14_00120 or G_PA14_22050 | -
3-deoxy-D-manno-octulosonic acid transferase | 2,3,2'3'-Tetrakis(beta-hydroxymyristoyl)-D-glucosaminyl-1,6-beta-D-glucosamine 1,4'-bisphosphate + CMP-3-deoxy-D-manno-octulosonate <=> H+ + CMP + Pseudomonas aeruginosa KDO-lipidA | cytosol | 2.4.99.13, 2.4.99.14, 2.4.99.15, 2.4.99.12 | G_PA14_65960 | -
3-deoxy-D-manno-octulosonic acid transferase | CMP-3-deoxy-D-manno-octulosonate + Pseudomonas aeruginosa KDO-lipidA <=> H+ + CMP + Pseudomonas aeruginosa KDO2-lipidA | cytosol | 2.4.99.13, 2.4.99.14, 2.4.99.15, 2.4.99.12 | G_PA14_65960 | -
rPY00222 | 2 H+ + ADP-L-glycero-D-manno-heptose + Pseudomonas aeruginosa KDO2-lipidA => ADP + PA core1 - lipidA | cytosol | - | G_PA14_66240 | -
rPY00221 | 2 H+ + ADP-L-glycero-D-manno-heptose + PA core1 - lipidA => ADP + PA core2 - lipidA | cytosol | - | G_PA14_66250 | -
alpha 1,3-glucosyltransferase | UDPgalactose + PA core2 - lipidA => UDP + PA core3 - lipidA | cytosol | 2.4.1.- | G_PA14_66230 | -
alpha 1,3-glucosyltransferase | 3 UDPglucose + PA core3 - lipidA => 3 UDP + PA core4 - lipidA | cytosol | 2.4.1.- | G_PA14_66230 | -
L-rhamnotransferase | 2 DTDP-L-rhamnose + PA core4 - lipidA => 2 DTDP + PA core5 - lipidA | cytosol | - | - | -
b-D-glucosyltransferase | UDPglucose + PA core5 - lipidA => UDP + PA core6 - lipidA | cytosol | 2.4.1.- | G_PA14_66230 | -
Pseudomonas aeruginosa LPS lumped 2,4,and 6 heptokinases | 3 ATP + PA core6 - lipidA => 3 ADP + 3 H+ + PA core7 - lipidA | cytosol | 2.7.1.- | G_PA14_66220 and G_PA14_66210 | -
Pseudomonas aeruginosa LPS lumped L-ala and CONH2 addition reaction | L-Alanine + Carbamoyl phosphate + PA core7 - lipidA => Phosphate + H2O + Pseudomonas aeruginosa LPS core + KDO2-lipidA | cytosol | - | - | -
Pseudomonas aeruginosa LPS A-band synthesis | rha4glcnacppund + Pseudomonas aeruginosa LPS core + KDO2-lipidA => Undecaprenyl diphosphate + Pseudomonas aeruginosa A-band lipopolysaccharide | cytosol | - | - | -
Peptidoglycan subunit synthesis | Undecaprenyl-diphospho-N-acetylmuramoyl-(N-acetylglucosamine)-L-ala-D-glu-meso-2,6-diaminopimeloyl-D-ala-D-ala <=> Undecaprenyl diphosphate + peptido_pa | cytosol | 2.4.1.129 | G_PA14_12060 or G_PA14_57425 or G_PA14_62200 | -
Changed stoichiometry from original (RNA, Glycogen, Formula Wts), scaled | 70.4959 ATP + 0.188682 L-Glutamate + 66.0235 H2O + 0.000197197 CoA + 0.0440332 Phosphatidylethanolamine (dihexadecanoyl, n-C16:0) + 0.0186792 Phosphatidylethanolamine (dihexadec-9enoyl, n-C16:1) + 0.00190522 Phosphatidylethanolamine (dioctadecanoyl, n-C18:0) + 0.0627923 Phosphatidylethanolamine (dioctadec-11-enoyl, n-C18:1) + 0.011562 Phosphatidylglycerol (dihexadecanoyl, n-C16:0) + 0.00349713 Phosphatidylglycerol (dihexadec-9-enoyl, n-C16:1) + 0.000388243 Phosphatidylglycerol (dioctadecanoyl, n-C18:0) + 0.0106414 Phosphatidylglycerol (dioctadec-11-enoyl, n-C18:1) + 0.161058 GTP + 0.54511 L-Leucine + 0.23376 L-Aspartate + 0.511459 L-Alanine + 0.266984 L-Glutamine + 0.0442179 L-Cysteine + 0.243866 L-Serine + 0.185158 L-Threonine + 0.095543 L-Histidine + 0.000262925 Thiamine diphosphate + 0.161116 CTP + 0.0127329 DATP + 0.0250501 DGTP + 0.0760532 Putrescine + 0.367824 Glycine + 0.0904991 L-Methionine + 0.116304 L-Asparagine + 0.334718 L-Arginine + 0.22318 L-Proline + 0.12681 L-Lysine + 0.155476 L-Phenylalanine + 0.183382 L-Isoleucine + 0.0818728 UTP + 0.0250501 DCTP + 0.000262925 5,10-Methylenetetrahydrofolate + 0.0127329 DTTP + 0.0656049 L-Tryptophan + 0.300757 L-Valine + 0.111113 L-Tyrosine + 0.181524 Glycogen + 0.000262925 Ubiquinol-9 + 0.0629017 peptido_pa + 0.00125238 pe170cyc + 0.00278455 pe190cyc + 0.000729427 pg170cyc + 0.00145885 pg190cyc + 0.000494264 clpn170cyc + 0.000900876 clpn190cyc + 0.000262925 [2Fe-2S] iron-sulfur cluster + 0.0218083 Pseudomonas aeruginosa LPS core + KDO2-lipidA + 0.00723622 Cardiolipin (tetrahexadecanoyl, n-C16:0) + 0.00383481 Cardiolipin (tetrahexadec-9-enoyl, n-C16:1) + 0.000348176 Cardiolipin (tetraoctadecanoyl, n-C18:0) + 0.0109469 Cardiolipin (tetraoctadec-11-enoyl, n-C18:1) => 70.4139 ADP + 70.4139 Phosphate + 70.4139 H+ + 0.561556 Diphosphate | cytosol | - | - | -
Changed stoichiometry from original (RNA, Glycogen, Formula Wts), scaled | 70.4959 ATP + 0.188682 L-Glutamate + 66.0235 H2O + 0.000197197 CoA + 0.044065 Phosphatidylethanolamine (dihexadecanoyl, n-C16:0) + 0.0186926 Phosphatidylethanolamine (dihexadec-9enoyl, n-C16:1) + 0.0019066 Phosphatidylethanolamine (dioctadecanoyl, n-C18:0) + 0.0628377 Phosphatidylethanolamine (dioctadec-11-enoyl, n-C18:1) + 0.0115703 Phosphatidylglycerol (dihexadecanoyl, n-C16:0) + 0.00349966 Phosphatidylglycerol (dihexadec-9-enoyl, n-C16:1) + 0.000388524 Phosphatidylglycerol (dioctadecanoyl, n-C18:0) + 0.0106491 Phosphatidylglycerol (dioctadec-11-enoyl, n-C18:1) + 0.161058 GTP + 0.54511 L-Leucine + 0.23376 L-Aspartate + 0.511459 L-Alanine + 0.266984 L-Glutamine + 0.0442179 L-Cysteine + 0.243866 L-Serine + 0.185158 L-Threonine + 0.095543 L-Histidine + 0.161116 CTP + 0.0127329 DATP + 0.0250501 DGTP + 0.0760532 Putrescine + 0.367824 Glycine + 0.0904991 L-Methionine + 0.116304 L-Asparagine + 0.334718 L-Arginine + 0.22318 L-Proline + 0.12681 L-Lysine + 0.155476 L-Phenylalanine + 0.183382 L-Isoleucine + 0.0818728 UTP + 0.0250501 DCTP + 0.000262925 5,10-Methylenetetrahydrofolate + 0.0127329 DTTP + 0.0656049 L-Tryptophan + 0.300757 L-Valine + 0.111113 L-Tyrosine + 0.181524 Glycogen + 0.000262925 Ubiquinol-9 + 0.0629017 peptido_pa + 0.00125329 pe170cyc + 0.00278656 pe190cyc + 0.000729953 pg170cyc + 0.00145991 pg190cyc + 0.000494621 clpn170cyc + 0.000901526 clpn190cyc + 0.000262925 [2Fe-2S] iron-sulfur cluster + 0.0218083 Pseudomonas aeruginosa LPS core + KDO2-lipidA + 0.00724145 Cardiolipin (tetrahexadecanoyl, n-C16:0) + 0.00383758 Cardiolipin (tetrahexadec-9-enoyl, n-C16:1) + 0.000348428 Cardiolipin (tetraoctadecanoyl, n-C18:0) + 0.0109548 Cardiolipin (tetraoctadec-11-enoyl, n-C18:1) => 70.4139 ADP + 70.4139 Phosphate + 70.4139 H+ + 0.561556 Diphosphate | cytosol | - | - | -
COBK1 | ATP + H+ + Adenosyl cobinamide => ADP + Adenosyl-cobinamide phosphate | cytosol | 2.7.7.62, 2.7.1.156 | G_PA14_47680 | -
COBK2 | H+ + GTP + Adenosyl cobinamide => GDP + Adenosyl-cobinamide phosphate | cytosol | 2.7.7.62, 2.7.1.156 | G_PA14_47680 | -
2-octaprenylphenol hydroxylase | 0.5 O2 + 2-nonaprenylphenol => 2-nonaprenyl-6-hydroxyphenol | cytosol | - | G_PA14_66920 | -
Dimethyladenosine transferase | S-Adenosyl-L-methionine + 2-nonaprenyl-6-hydroxyphenol <=> H+ + S-Adenosyl-L-homocysteine + 2-nonaprenyl-6-methoxyphenol | cytosol | 2.1.1.222, 2.1.1.64 | G_PA14_23220 | -
2-octaprenyl-6-methoxyphenol hydroxylase | 0.5 O2 + 2-nonaprenyl-6-methoxyphenol => 2-nonaprenyl-6-methoxy-1,4-benzoquinol | cytosol | 1.14.13.- | G_PA14_68980 | -
Ubiquinone biosynthesis methyltransferase COQ5, mitochondrial | S-Adenosyl-L-methionine + 2-nonaprenyl-6-methoxy-1,4-benzoquinol <=> H+ + S-Adenosyl-L-homocysteine + 2-nonaprenyl-3-methyl-6-methoxy-1,4-benzoquinol | cytosol | 2.1.1.201, 2.1.1.163 | G_PA14_66900 | -
rxn12880 | 0.5 O2 + 2-nonaprenyl-3-methyl-6-methoxy-1,4-benzoquinol => 3-Demethylubiquinol-9 | cytosol | 1.14.13.- | G_PA14_08400 or G_PA14_68955 | -
rxn12880_pphn | NAD+ + Prephenate + 2-nonaprenyl-3-methyl-6-methoxy-1,4-benzoquinol => NADH + CO2 + Phenylpyruvate + 3-Demethylubiquinol-9 | cytosol | - | G_PA14_13290 and G_PA14_13300 | -
2-octaprenyl-6-methoxyphenol hydroxylase | NAD+ + Prephenate + 2-nonaprenyl-6-methoxyphenol => NADH + CO2 + Phenylpyruvate + 2-nonaprenyl-6-methoxy-1,4-benzoquinol | cytosol | - | G_PA14_13290 and G_PA14_13300 | -
(E)-octaprenyl-diphosphate:isopentenyl-diphosphate | Isopentenyl diphosphate + All-trans-Octaprenyl diphosphate => Diphosphate + Solanesyl diphosphate | cytosol | 2.5.1.90 | G_PA14_60470 | -
rPY00162 | Cis-hexadec-9-enoyl-[acyl-carrier protein] (n-C16:1) + 1-hexadecanoyl-sn-glycerol 3-phosphate => Acyl carrier protein + pa160161 | cytosol | 2.3.1.51 | G_PA14_00060 | -
rPY00163 | H+ + CTP + pa160161 => Diphosphate + CDP-pa160161 | cytosol | 2.7.7.41 | G_PA14_17120 | -
rPY00164 | L-Serine + CDP-pa160161 => H+ + CMP + ps160161 | cytosol | 2.7.8.8 | G_PA14_62120 | -
rPY00165 | H+ + ps160161 => CO2 + pe160161 | cytosol | 4.1.1.65 | G_PA14_65500 | -
rPY00166 | S-Adenosyl-L-methionine + pe160161 => H+ + pe170cyc | cytosol | - | - | -
rPY00172 | Glycerol 3-phosphate + CDP-pa160161 => H+ + CMP + pgp160161 | cytosol | 2.7.8.5 | G_PA14_30670 | -
rPY00173 | H2O + pgp160161 => Phosphate + pg160161 | cytosol | 3.1.3.27 | G_PA14_11470 | -
rPY00174 | S-Adenosyl-L-methionine + pg160161 => H+ + pg170cyc | cytosol | - | - | -
rPY00184 | 2 pg160161 => Glycerol + clpn160161 | cytosol | 2.7.8.- | G_PA14_36690 or G_PA14_71220 | -
rPY00180 | S-Adenosyl-L-methionine + 2 clpn160161 => 2 H+ + clpn170cyc | cytosol | - | - | -
cardiolipin synthase (periplasmic, n-C16:0) | 2 Phosphatidylglycerol (dihexadecanoyl, n-C16:0) <=> Glycerol + Cardiolipin (tetrahexadecanoyl, n-C16:0) | cytosol | 2.7.8.- | G_PA14_36690 or G_PA14_71220 | -
cardiolipin synthase (periplasmic, n-C16:1) | 2 Phosphatidylglycerol (dihexadec-9-enoyl, n-C16:1) <=> Glycerol + Cardiolipin (tetrahexadec-9-enoyl, n-C16:1) | cytosol | 2.7.8.- | G_PA14_36690 or G_PA14_71220 | -
cardiolipin synthase (periplasmic, n-C18:0) | 2 Phosphatidylglycerol (dioctadecanoyl, n-C18:0) <=> Glycerol + Cardiolipin (tetraoctadecanoyl, n-C18:0) | cytosol | 2.7.8.- | G_PA14_36690 or G_PA14_71220 | -
cardiolipin synthase (periplasmic, n-C18:1) | 2 Phosphatidylglycerol (dioctadec-11-enoyl, n-C18:1) <=> Glycerol + Cardiolipin (tetraoctadec-11-enoyl, n-C18:1) | cytosol | 2.7.8.- | G_PA14_36690 or G_PA14_71220 | -
rPY00167 | Cis-octadec-11-enoyl-[acyl-carrier protein] (n-C18:1) + 1-octadecanoyl-sn-glycerol 3-phosphate => Acyl carrier protein + pa180181 | cytosol | 2.3.1.51 | G_PA14_00060 | -
rPY00168 | H+ + CTP + pa180181 => Diphosphate + CDP-pa180181 | cytosol | 2.7.7.41 | G_PA14_17120 | -
rPY00169 | L-Serine + CDP-pa180181 => H+ + CMP + ps180181 | cytosol | 2.7.8.8 | G_PA14_62120 | -
rPY00170 | H+ + ps180181 => CO2 + pe180181 | cytosol | 4.1.1.65 | G_PA14_65500 | -
rPY00171 | S-Adenosyl-L-methionine + pe180181 => H+ + pe190cyc | cytosol | - | - | -
rPY00175 | Glycerol 3-phosphate + CDP-pa180181 => H+ + CMP + pgp180181 | cytosol | 2.7.8.5 | G_PA14_30670 | -
rPY00176 | H2O + pgp180181 => Phosphate + pg180181 | cytosol | 3.1.3.27 | G_PA14_11470 | -
rPY00177 | S-Adenosyl-L-methionine + pg180181 => H+ + pg190cyc | cytosol | - | - | -
rPY00183 | 2 pg180181 => Glycerol + clpn180181 | cytosol | 2.7.8.- | G_PA14_36690 or G_PA14_71220 | -
rPY00182 | S-Adenosyl-L-methionine + 2 clpn180181 => 2 H+ + clpn190cyc | cytosol | - | - | -
S-2-hydroxylauroyl-ACP synthase | 0.5 O2 + Dodecanoyl-ACP (n-C12:0ACP) => 2-hydroxydodecanoyl-[acyl-carrier protein] | cytosol | 1.14.11.- | G_PA14_58550 or G_PA14_52150 | -
rJB00263 | H+ + NADH + Ubiquinone-9 => NAD+ + Ubiquinol-9 | cytosol | 1.6.99.3 | G_PA14_58870 or G_PA14_65760 | -
rJB00265 | H+ + NADPH + Ubiquinone-9 => NADP+ + Ubiquinol-9 | cytosol | 1.6.5.5, 1.6.5.2 | G_PA14_00250 or G_PA14_65760 | -
rJB00262 | L-Malate + Ubiquinone-9 => Oxaloacetate + Ubiquinol-9 | cytosol | 1.1.5.4 | G_PA14_19470 or G_PA14_61400 | -
rJB00261 | L-Lactate + Ubiquinone-9 => Pyruvate + Ubiquinol-9 | cytosol | 1.1.2.3 | G_PA14_63090 | -
rJB00259i | (S)-Dihydroorotate + Ubiquinone-9 => Orotate + Ubiquinol-9 | cytosol | 1.3.5.2 | G_PA14_24640 | -
2-Methyl-3-oxopropanoate:NAD+ oxidoreductase (CoA-propanoylating) | NAD+ + CoA + 3-Oxo-2-methylpropanoate <=> NADH + CO2 + Propanoyl-CoA | cytosol | 1.2.1.18, 1.2.1.27 | G_PA14_01600 | -
choline dehydrogenase (FAD-dependent) | FAD + Choline <=> FADH2 + Betaine aldehyde | cytosol | 1.1.99.1 | G_PA14_70940 or G_PA14_04780 or G_PA14_16390 | -
TRSARrirr | H+ + NADH + 2-Hydroxy-3-oxopropanoate => NAD+ + (R)-Glycerate | cytosol | 1.1.1.60 | G_PA14_45020 | -
FDHr | NAD+ + Formate <=> NADH + CO2 | cytosol | 1.2.1.2 | G_PA14_63605 and G_PA14_63580 and G_PA14_63570 and G_PA14_63550 | -
VALDHrirr | H2O + NAD+ + L-Valine => Ammonium + H+ + NADH + 3-Methyl-2-oxobutanoate | cytosol | 1.4.1.9 | G_PA14_19870 | -
2,4-dienoyl-CoA reductase (C8) | H+ + NADPH + trans,trans-2,3,4,5-tetradehydroacyl-CoA (C8) <=> NADP+ + Trans-2,3-didehydroacyl-CoA (C8) | cytosol | 1.3.1.34 | G_PA14_24170 or G_PA14_24170 | -
sarcosine:oxygen oxidoreductase (deaminating) | H2O + O2 + Sarcosine => Hydrogen peroxide + Glyoxylate + Methanamine | cytosol | 2.1.1.61, 1.1.5.3, 1.4.3.-, 1.4.3.19, 1.4.99.6, 1.4.99.5 | G_PA14_51040 or G_PA14_60270 or G_PA14_44260 or G_PA14_19770 or G_PA14_28180 or G_PA14_06960 or G_PA14_44210 or G_PA14_19400 or G_PA14_70100 | -
rJB00279_new | H+ + NADPH + 2-Dehydro-D-gluconate <=> NADP+ + D-Gluconate | cytosol | 1.1.1.215 | G_PA14_13500 | -
SUCD4i | FADH2 + Ubiquinone-8 => FAD + Ubiquinol-8 | cytosol | 1.5.5.1 | G_PA14_25880 and G_PA14_25860 and G_PA14_25840 | -
SUCD4i_q9 | FADH2 + Ubiquinone-9 => FAD + Ubiquinol-9 | cytosol | 1.5.5.1 | G_PA14_25880 and G_PA14_25860 and G_PA14_25840 | -
BTDD_meso | NAD+ + Meso-2,3-Butanediol <=> H+ + NADH + S Acetoin | cytosol | 1.1.1.303, 1.1.1.4, 1.1.1.- | G_PA14_10230 | -
Acetoin dehydrogenase (S-form) | NAD+ + CoA + S Acetoin => H+ + NADH + Acetyl-CoA + Acetaldehyde | cytosol | - | G_PA14_10260 and G_PA14_10250 and G_PA14_10240 and G_PA14_10270 | -
alcohol dehydrogenase (ethanol, ubq8) | Acetaldehyde + 2 Ferrocytochrome c => Ethanol + 2 Ferricytochrome c | cytosol | 1.1.1.1, 1.1.2.8 | G_PA14_38860 and G_PA14_38850 | -
BTDD_SS_cyt | 2 Ferricytochrome c + (2S,3S)-Butane-2,3-diol => 2 Ferrocytochrome c + S Acetoin | cytosol | 1.1.2.8 | G_PA14_38860 | -
BKACEr | Acetyl-CoA + 3 dehydrocarnitine <=> Acetoacetate + Glycine betaine coenzyme A | cytosol | - | G_PA14_71150 | -
D-Mannose-6-phosphate ketol-isomerase | D-Mannose 6-phosphate <=> D-Fructose 6-phosphate | cytosol | 2.7.7.13, 5.3.1.8 | G_PA14_18380 | -
GLYCOX2_PA | O2 + Glycine => Hydrogen peroxide + H+ + Dehydroglycine | cytosol | 1.4.3.19 | G_PA14_60270 | -
THZPSN3_PA | ATP + 3 H+ + NADPH + 1-deoxy-D-xylulose 5-phosphate + Dehydroglycine + IscS with bound sulfur => 2 H2O + NADP+ + AMP + Diphosphate + IscS sulfur acceptor protein + 2-[(2R,5Z)-2-Carboxy-4-methylthiazol-5(2H)-ylidene]ethyl phosphate | cytosol | 2.8.1.10 | G_PA14_67580 and G_PA14_04980 | -
TENI | 2-[(2R,5Z)-2-Carboxy-4-methylthiazol-5(2H)-ylidene]ethyl phosphate => 2-(2-Carboxy-4-methylthiazol-5-yl)ethyl phosphate | cytosol | - | - | -
TMPPP_PA | 2-Methyl-4-amino-5-hydroxymethylpyrimidine diphosphate + 2-(2-Carboxy-4-methylthiazol-5-yl)ethyl phosphate => H+ + Diphosphate + CO2 + Thiamin monophosphate | cytosol | 2.5.1.3 | G_PA14_12400 | -
THMPPi | H2O + Thiamin monophosphate => Phosphate + Thiamin | cytosol | 3.1.3.1, 3.6.1.- | G_PA14_65420 | -
GLYCOX1_PA | H2O + H+ + Dehydroglycine => Ammonium + Glyoxylate | cytosol | 1.4.3.19 | G_PA14_60270 | -
ALCD1_ros | Hydrogen peroxide + Methanol => 2 H2O + Formaldehyde | cytosol | 1.11.1.6 | G_PA14_09150 or G_PA14_36810 | -
GLBOX | H2O + FAD + Glycine betaine <=> Formaldehyde + FADH2 + N,N-Dimethylglycine | cytosol | - | G_PA14_71410 and G_PA14_71420 | -
RDXRx | H+ + NAD+ + 2 Rubredoxin reduced => NADH + 2 Rubredoxin oxidized | cytosol | 1.18.1.1 | (G_PA14_70620 and G_PA14_70630) or (G_PA14_70620 and G_PA14_70630) | -
RDXRy | H+ + NADP+ + 2 Rubredoxin reduced => NADPH + 2 Rubredoxin oxidized | cytosol | 1.18.1.1 | (G_PA14_70620 and G_PA14_70630) or (G_PA14_70620 and G_PA14_70630) | -
NODOx2 | H+ + NADPH + 2 Nitric oxide => H2O + NADP+ + Nitrous oxide | cytosol | 1.14.12.17 | G_PA14_29640 | -
NODOy2 | H+ + NADH + 2 Nitric oxide => H2O + NAD+ + Nitrous oxide | cytosol | 1.14.12.17 | G_PA14_29640 | -
2-octaprenylphenol hydroxylase | NAD+ + Prephenate + 2-nonaprenylphenol => NADH + CO2 + Phenylpyruvate + 2-nonaprenyl-6-hydroxyphenol | cytosol | - | G_PA14_13290 and G_PA14_13300 | -
NADHPYO | H+ + NADH + pyocyanin => NAD+ + reduced pyocyanin | cytosol | - | - | -
poly(3-hydroxyalkanoic acid) synthase | 2 (S)-3-Hydroxydecanoyl-CoA <=> CoA + beta-hydroxydecanoyl-beta-hydroxydecanoyl-S-CoA | cytosol | 2.3.1.- | G_PA14_66820 or G_PA14_66840 | -
unknown enzyme | H2O + beta-hydroxydecanoyl-beta-hydroxydecanoyl-S-CoA <=> H+ + CoA + 3-hydroxydecanoyl-3-hydroxydecanoate | cytosol | - | - | -
NADPHPYO | H+ + NADPH + pyocyanin => NADP+ + reduced pyocyanin | cytosol | - | - | -
UDP-N-acetyl-mannosamine aminase | Ammonium + UDP-N-acetyl-D-mannosamine <=> H+ + UDP-N-acetyl-D-mannosamine-3-N | cytosol | - | - | -
UDP-N-acetyl-mannosamine (2NAc3N) acid (CH3C=NH) addase | UDP-N-acetyl-D-mannosamine (2NAc3N) acid => UDP-N-acetyl-D-mannosamine (2NAc(CH3C=NH)) acid | cytosol | - | - | -
Fuc2NAc-PP-undecap synthesis | Undecaprenyl phosphate + UDP-N-acetyl fucosamine <=> UMP + Fuc2NAc-PP-Undecaprenyl | cytosol | 2.4.1.- | G_PA14_23460 | -
PYOO2exNET | 0.935 O2 + reduced pyocyanin => 0.71 H2O + 0.58 H+ + 0.58 O2- + pyocyanin | extracellular space | - | - | -
SPODMex | 2 H+ + 2 O2- => O2 + H2O2 | extracellular space | - | - | -
G3PD2i | H+ + NADPH + Dihydroxyacetone phosphate => NADP+ + Glycerol 3-phosphate | cytosol | 1.1.1.94 | G_PA14_43640 | -
rJB00260 | Glycerol 3-phosphate + Ubiquinone-9 => Dihydroxyacetone phosphate + Ubiquinol-9 | cytosol | 1.1.5.3 | G_PA14_17930 | -

Genes: G_PA14_16700, G_PA14_29340, G_PA14_43640, G_PA14_23070, G_PA14_71800, G_PA14_60710, G_PA14_67740, G_PA14_19870, G_PA14_61770, G_PA14_25510, G_PA14_12400, G_PA14_47680, G_PA14_66920, G_PA14_08400, G_PA14_68955, G_PA14_23220, G_PA14_60470, G_PA14_66900, G_PA14_68980, G_PA14_00060, G_PA14_17120, G_PA14_62120, G_PA14_65500, G_PA14_30670, G_PA14_11470, G_PA14_36690, G_PA14_71220, G_PA14_12060, G_PA14_57425, G_PA14_62200, G_PA14_58550, G_PA14_52150, G_PA14_58870, G_PA14_65760, G_PA14_00250, G_PA14_17930, G_PA14_19470, G_PA14_61400, G_PA14_63090, G_PA14_24640, G_PA14_38860, G_PA14_38850, G_PA14_01600, G_PA14_70940, G_PA14_04780, G_PA14_16390, G_PA14_23270, G_PA14_43950, G_PA14_43940, G_PA14_67580, G_PA14_04980, G_PA14_45020, G_PA14_63605, G_PA14_63580, G_PA14_63570, G_PA14_63550, G_PA14_24170, G_PA14_51040, G_PA14_60270, G_PA14_44260, G_PA14_19770, G_PA14_28180, G_PA14_06960, G_PA14_44210, G_PA14_19400, G_PA14_70100, G_PA14_00120, G_PA14_22050, G_PA14_13500, G_PA14_65420, G_PA14_66250, G_PA14_66240, G_PA14_66230, G_PA14_66220, G_PA14_66210, G_PA14_25880, G_PA14_25860, G_PA14_25840, G_PA14_65960, G_PA14_10230, G_PA14_18380, G_PA14_09150, G_PA14_36810, G_PA14_70620, G_PA14_70630, G_PA14_71150, G_PA14_71410, G_PA14_71420, G_PA14_29640, G_PA14_13290, G_PA14_13300, G_PA14_63850, G_PA14_44010, G_PA14_44000, G_PA14_66820, G_PA14_66840, G_PA14_23460, G_PA14_10260, G_PA14_10250, G_PA14_10240, G_PA14_10270